blankName (saracardoso/Metabolic_Models): Arachidonic acid metabolism
Organism: Homo sapiens
118 reactions and 107 genes.

1. MAR00931, EC 1.14.14.1
   arachidonate + H+ + NADPH + O2 -> 7-HETE + H2O + NADP+  (cytosol)
   Genes: CYP3A43 or CYP2D6 or CYP3A5 or CYP2C18 or CYP2E1 or CYP2J2 or CYP19A1 or CYP1B1 or CYP2C9 or CYP2C8 or CYP1A1 or CYP1A2 or CYP4B1 or CYP2U1 or CYP3A4 or CYP3A7 or CYP2C19 or CYP2S1 or CYP4F11 or CYP4Z1 or CYP4F12 or CYP4X1 or CYP4F8 or CYP2B6 or CYP2F1 or CYP2A13 or CYP2A7 or CYP2A6 or CYP3A7-CYP3A51P

2. MAR00932, EC 1.14.14.1
   arachidonate + H+ + NADPH + O2 -> 8-HETE + H2O + NADP+  (cytosol)
   Genes: CYP3A43 or CYP2D6 or CYP3A5 or CYP2C18 or CYP2E1 or CYP2J2 or CYP19A1 or CYP1B1 or CYP2C9 or CYP2C8 or CYP1A1 or CYP1A2 or CYP4B1 or CYP2U1 or CYP3A4 or CYP3A7 or CYP2C19 or CYP2S1 or CYP4F11 or CYP4Z1 or CYP4F12 or CYP4X1 or CYP4F8 or CYP2B6 or CYP2F1 or CYP2A13 or CYP2A7 or CYP2A6 or CYP3A7-CYP3A51P

3. MAR00933, EC 1.14.14.1
   arachidonate + H+ + NADPH + O2 -> 9-HETE + H2O + NADP+  (cytosol)
   Genes: CYP3A43 or CYP2D6 or CYP3A5 or CYP2C18 or CYP2E1 or CYP2J2 or CYP19A1 or CYP1B1 or CYP2C9 or CYP2C8 or CYP1A1 or CYP1A2 or CYP4B1 or CYP2U1 or CYP3A4 or CYP3A7 or CYP2C19 or CYP2S1 or CYP4F11 or CYP4Z1 or CYP4F12 or CYP4X1 or CYP4F8 or CYP2B6 or CYP2F1 or CYP2A13 or CYP2A7 or CYP2A6 or CYP3A7-CYP3A51P

4. MAR00934, EC 1.14.14.1
   arachidonate + H+ + NADPH + O2 -> 10-HETE + H2O + NADP+  (cytosol)
   Genes: CYP3A43 or CYP2D6 or CYP3A5 or CYP2C18 or CYP2E1 or CYP2J2 or CYP19A1 or CYP1B1 or CYP2C9 or CYP2C8 or CYP1A1 or CYP1A2 or CYP4B1 or CYP2U1 or CYP3A4 or CYP3A7 or CYP2C19 or CYP2S1 or CYP4F11 or CYP4Z1 or CYP4F12 or CYP4X1 or CYP4F8 or CYP2B6 or CYP2F1 or CYP2A13 or CYP2A7 or CYP2A6 or CYP3A7-CYP3A51P

5. MAR00935, EC 1.14.14.1
   arachidonate + H+ + NADPH + O2 -> 11-HETE + H2O + NADP+  (cytosol)
   Genes: CYP3A43 or CYP2D6 or CYP3A5 or CYP2C18 or CYP2E1 or CYP2J2 or CYP19A1 or CYP1B1 or CYP2C9 or CYP2C8 or CYP1A1 or CYP1A2 or CYP4B1 or CYP2U1 or CYP3A4 or CYP3A7 or CYP2C19 or CYP2S1 or CYP4F11 or CYP4Z1 or CYP4F12 or CYP4X1 or CYP4F8 or CYP2B6 or CYP2F1 or CYP2A13 or CYP2A7 or CYP2A6 or CYP3A7-CYP3A51P

6. MAR00936, EC 1.14.14.1
   arachidonate + H+ + NADPH + O2 -> 13-HETE + H2O + NADP+  (cytosol)
   Genes: CYP3A43 or CYP2D6 or CYP3A5 or CYP2C18 or CYP2E1 or CYP2J2 or CYP19A1 or CYP1B1 or CYP2C9 or CYP2C8 or CYP1A1 or CYP1A2 or CYP4B1 or CYP2U1 or CYP3A4 or CYP3A7 or CYP2C19 or CYP2S1 or CYP4F11 or CYP4Z1 or CYP4F12 or CYP4X1 or CYP4F8 or CYP2B6 or CYP2F1 or CYP2A13 or CYP2A7 or CYP2A6 or CYP3A7-CYP3A51P

7. MAR00937, EC 1.14.14.1
   arachidonate + H+ + NADPH + O2 -> 16(R)-HETE + H2O + NADP+  (cytosol)
   Genes: CYP3A43 or CYP2D6 or CYP3A5 or CYP2C18 or CYP2E1 or CYP2J2 or CYP19A1 or CYP1B1 or CYP2C9 or CYP2C8 or CYP1A1 or CYP1A2 or CYP4B1 or CYP2U1 or CYP3A4 or CYP3A7 or CYP2C19 or CYP2S1 or CYP4F11 or CYP4Z1 or CYP4F12 or CYP4X1 or CYP4F8 or CYP2B6 or CYP2F1 or CYP2A13 or CYP2A7 or CYP2A6

8. MAR00938, EC 1.14.14.1
   arachidonate + H+ + NADPH + O2 -> 17-HETE + H2O + NADP+  (cytosol)
   Genes: CYP3A43 or CYP2D6 or CYP3A5 or CYP2C18 or CYP2E1 or CYP2J2 or CYP19A1 or CYP1B1 or CYP2C9 or CYP2C8 or CYP1A1 or CYP1A2 or CYP4B1 or CYP2U1 or CYP3A4 or CYP3A7 or CYP2C19 or CYP2S1 or CYP4F11 or CYP4Z1 or CYP4F12 or CYP4X1 or CYP4F8 or CYP2B6 or CYP2F1 or CYP2A13 or CYP2A7 or CYP2A6 or CYP3A7-CYP3A51P

9. MAR00939, EC 1.14.14.1
   arachidonate + H+ + NADPH + O2 -> 18-HETE + H2O + NADP+  (cytosol)
   Genes: CYP3A43 or CYP2D6 or CYP3A5 or CYP2C18 or CYP2E1 or CYP2J2 or CYP19A1 or CYP1B1 or CYP2C9 or CYP2C8 or CYP1A1 or CYP1A2 or CYP4B1 or CYP2U1 or CYP3A4 or CYP3A7 or CYP2C19 or CYP2S1 or CYP4F11 or CYP4Z1 or CYP4F12 or CYP4X1 or CYP4F8 or CYP2B6 or CYP2F1 or CYP2A13 or CYP2A7 or CYP2A6 or CYP3A7-CYP3A51P

10. MAR00940, EC 1.14.14.1
   arachidonate + H+ + NADPH + O2 -> 19(S)-HETE + H2O + NADP+  (cytosol)
   Genes: CYP3A43 or CYP2D6 or CYP3A5 or CYP2C18 or CYP2E1 or CYP2J2 or CYP19A1 or CYP1B1 or CYP2C9 or CYP2C8 or CYP1A1 or CYP1A2 or CYP4B1 or CYP2U1 or CYP3A4 or CYP3A7 or CYP2C19 or CYP2S1 or CYP4F11 or CYP4Z1 or CYP4F12 or CYP4X1 or CYP4F8 or CYP2B6 or CYP2F1 or CYP2A13 or CYP2A7 or CYP2A6

11. MAR00941, EC 1.14.15.3
   arachidonate + H+ + NADPH + O2 -> 20-hydroxy-arachidonate + H2O + NADP+  (cytosol)
   Genes: CYP4A22 or CYP4A11 Closed in the default model.

12. MAR00942, EC 1.14.14.1
   arachidonate + H+ + NADPH + O2 -> 5,6-EET + H2O + NADP+  (cytosol)
   Genes: CYP3A43 or CYP2D6 or CYP3A5 or CYP2C18 or CYP2E1 or CYP2J2 or CYP19A1 or CYP1B1 or CYP2C9 or CYP2C8 or CYP1A1 or CYP1A2 or CYP4B1 or CYP2U1 or CYP3A4 or CYP3A7 or CYP2C19 or CYP2S1 or CYP4F11 or CYP4Z1 or CYP4F12 or CYP4X1 or CYP4F8 or CYP2B6 or CYP2F1 or CYP2A13 or CYP2A7 or CYP2A6 Closed in the default model.

13. MAR00945, EC 3.3.2.9, 3.3.2.10
   5,6-EET + H2O -> 5,6-DHET  (cytosol)
   Genes: EPHX2 or EPHX1

14. MAR00943, EC 1.14.14.1
   arachidonate + FADH2 + O2 -> 5,6-EET + FAD + H2O  (cytosol)
   Genes: CYP3A43 or CYP2D6 or CYP3A5 or CYP2C18 or CYP2E1 or CYP2J2 or CYP19A1 or CYP1B1 or CYP2C9 or CYP2C8 or CYP1A1 or CYP1A2 or CYP4B1 or CYP2U1 or CYP3A4 or CYP3A7 or CYP2C19 or CYP2S1 or CYP4F11 or CYP4Z1 or CYP4F12 or CYP4X1 or CYP4F8 or CYP2B6 or CYP2F1 or CYP2A13 or CYP2A7 or CYP2A6 or CYP3A7-CYP3A51P
   Evidence: PMID 8651708 Closed in the default model.

15. MAR00944, EC 1.14.14.1
   arachidonate + FADH2 + O2 -> 5,6-EET + FAD + H2O  (endoplasmic reticulum)
   Genes: CYP3A43 or CYP2D6 or CYP3A5 or CYP2C18 or CYP2E1 or CYP2J2 or CYP19A1 or CYP1B1 or CYP2C9 or CYP2C8 or CYP1A1 or CYP1A2 or CYP4B1 or CYP2U1 or CYP3A4 or CYP3A7 or CYP2C19 or CYP2S1 or CYP4F11 or CYP4Z1 or CYP4F12 or CYP4X1 or CYP4F8 or CYP2B6 or CYP2F1 or CYP2A13 or CYP2A7 or CYP2A6 or CYP3A7-CYP3A51P
   Evidence: PMID 8651708

16. MAR00946, EC 1.14.14.1
   arachidonate + H+ + NADPH + O2 -> 8,9-EET + H2O + NADP+  (cytosol)
   Genes: CYP3A43 or CYP2D6 or CYP3A5 or CYP2C18 or CYP2E1 or CYP2J2 or CYP19A1 or CYP1B1 or CYP2C9 or CYP2C8 or CYP1A1 or CYP1A2 or CYP4B1 or CYP2U1 or CYP3A4 or CYP3A7 or CYP2C19 or CYP2S1 or CYP4F11 or CYP4Z1 or CYP4F12 or CYP4X1 or CYP4F8 or CYP2B6 or CYP2F1 or CYP2A13 or CYP2A7 or CYP2A6 Closed in the default model.

17. MAR00949, EC 3.3.2.9, 3.3.2.10
   8,9-EET + H2O -> 8,9-DHET  (cytosol)
   Genes: EPHX2 or EPHX1

18. MAR00947, EC 1.14.14.1
   arachidonate + FADH2 + O2 -> 8,9-EET + FAD + H2O  (cytosol)
   Genes: CYP3A43 or CYP2D6 or CYP3A5 or CYP2C18 or CYP2E1 or CYP2J2 or CYP19A1 or CYP1B1 or CYP2C9 or CYP2C8 or CYP1A1 or CYP1A2 or CYP4B1 or CYP2U1 or CYP3A4 or CYP3A7 or CYP2C19 or CYP2S1 or CYP4F11 or CYP4Z1 or CYP4F12 or CYP4X1 or CYP4F8 or CYP2B6 or CYP2F1 or CYP2A13 or CYP2A7 or CYP2A6 or CYP3A7-CYP3A51P
   Evidence: PMID 8651708 Closed in the default model.

19. MAR00948, EC 1.14.14.1
   arachidonate + FADH2 + O2 -> 8,9-EET + FAD + H2O  (endoplasmic reticulum)
   Genes: CYP3A43 or CYP2D6 or CYP3A5 or CYP2C18 or CYP2E1 or CYP2J2 or CYP19A1 or CYP1B1 or CYP2C9 or CYP2C8 or CYP1A1 or CYP1A2 or CYP4B1 or CYP2U1 or CYP3A4 or CYP3A7 or CYP2C19 or CYP2S1 or CYP4F11 or CYP4Z1 or CYP4F12 or CYP4X1 or CYP4F8 or CYP2B6 or CYP2F1 or CYP2A13 or CYP2A7 or CYP2A6 or CYP3A7-CYP3A51P
   Evidence: PMID 8651708

20. MAR00950, EC 1.14.14.1
   arachidonate + H+ + NADPH + O2 -> 11,12-EET + H2O + NADP+  (cytosol)
   Genes: CYP3A43 or CYP2D6 or CYP3A5 or CYP2C18 or CYP2E1 or CYP2J2 or CYP19A1 or CYP1B1 or CYP2C9 or CYP2C8 or CYP1A1 or CYP1A2 or CYP4B1 or CYP2U1 or CYP3A4 or CYP3A7 or CYP2C19 or CYP2S1 or CYP4F11 or CYP4Z1 or CYP4F12 or CYP4X1 or CYP4F8 or CYP2B6 or CYP2F1 or CYP2A13 or CYP2A7 or CYP2A6 Closed in the default model.

21. MAR00953, EC 3.3.2.9, 3.3.2.10
   11,12-EET + H2O -> 11,12-DHET  (cytosol)
   Genes: EPHX2 or EPHX1

22. MAR01065, EC 1.1.1.35, 1.3.3.6, 2.3.1.154, 2.3.1.16, 3.1.2.2, 4.2.1.17, 5.1.99.4, 6.2.1.-
   11,12-EET + ATP + CoA + 2 H2O + NAD+ + O2 -> 9,10-epoxy-(6Z,12Z)-octadecadienoic acid + acetyl-CoA + AMP + H2O2 + NADH + PPi  (cytosol)
   Genes: ACAA1 or HSD17B10 or HADHA or ACOX3 or ACOT7 or ACOT8 or ACOT2 or ECHS1 or SLC27A1 or HSD17B4 or BAAT or HADHB or HADH or SLC27A2 or SLC27A3 or AASDH or ACOX1 or ACSF2 or SLC27A4 or ACAA2 or ACSF3 or ACOT4 or ACOT1 or AMACR

23. MAR01066, EC 1.1.1.35, 1.3.3.6, 2.3.1.154, 2.3.1.16, 3.1.2.2, 4.2.1.17, 5.1.99.4, 6.2.1.-
   9,10-epoxy-(6Z,12Z)-octadecadienoic acid + ATP + CoA + 2 H2O + NAD+ + O2 -> 7,8-epoxy-(4Z,10Z)-hexadecadienoic acid + acetyl-CoA + AMP + 2 H+ + H2O2 + NADH + PPi  (cytosol)
   Genes: ACAA1 or HSD17B10 or HADHA or ACOX3 or ACOT7 or ACOT8 or ACOT2 or ECHS1 or SLC27A1 or HSD17B4 or BAAT or HADHB or HADH or SLC27A2 or SLC27A3 or AASDH or ACOX1 or ACSF2 or SLC27A4 or ACAA2 or ACSF3 or ACOT4 or ACOT1 or AMACR

24. MAR01067, EC 1.1.1.35, 1.3.3.6, 2.3.1.154, 2.3.1.16, 3.1.2.2, 4.2.1.17, 5.1.99.4, 6.2.1.-
   7,8-epoxy-(4Z,10Z)-hexadecadienoic acid + ATP + CoA + 2 H2O + NAD+ + O2 -> 5,6-epoxy-(8Z)-tetradecenoic acid + acetyl-CoA + AMP + H2O2 + NADH + PPi  (cytosol)
   Genes: ACAA1 or HSD17B10 or HADHA or ACOX3 or ACOT7 or ACOT8 or ACOT2 or ECHS1 or SLC27A1 or HSD17B4 or BAAT or HADHB or HADH or SLC27A2 or SLC27A3 or AASDH or ACOX1 or ACSF2 or SLC27A4 or ACAA2 or ACSF3 or ACOT4 or ACOT1 or AMACR

25. MAR00951, EC 1.14.14.1
   arachidonate + FADH2 + O2 -> 11,12-EET + FAD + H2O  (cytosol)
   Genes: CYP3A43 or CYP2D6 or CYP3A5 or CYP2C18 or CYP2E1 or CYP2J2 or CYP19A1 or CYP1B1 or CYP2C9 or CYP2C8 or CYP1A1 or CYP1A2 or CYP4B1 or CYP2U1 or CYP3A4 or CYP3A7 or CYP2C19 or CYP2S1 or CYP4F11 or CYP4Z1 or CYP4F12 or CYP4X1 or CYP4F8 or CYP2B6 or CYP2F1 or CYP2A13 or CYP2A7 or CYP2A6 or CYP3A7-CYP3A51P
   Evidence: PMID 8651708 Closed in the default model.

26. MAR00954, EC 1.14.14.1
   arachidonate + H+ + NADPH + O2 -> 14,15-EET + H2O + NADP+  (cytosol)
   Genes: CYP3A43 or CYP2D6 or CYP3A5 or CYP2C18 or CYP2E1 or CYP2J2 or CYP19A1 or CYP1B1 or CYP2C9 or CYP2C8 or CYP1A1 or CYP1A2 or CYP4B1 or CYP2U1 or CYP3A4 or CYP3A7 or CYP2C19 or CYP2S1 or CYP4F11 or CYP4Z1 or CYP4F12 or CYP4X1 or CYP4F8 or CYP2B6 or CYP2F1 or CYP2A13 or CYP2A7 or CYP2A6 Closed in the default model.

27. MAR00957, EC 3.3.2.9, 3.3.2.10
   14,15-EET + H2O -> 14,15-DHET  (cytosol)
   Genes: EPHX2 or EPHX1

28. MAR01068, EC 1.1.1.35, 1.3.3.6, 2.3.1.154, 2.3.1.16, 3.1.2.2, 4.2.1.17, 5.1.99.4, 6.2.1.-
   14,15-EET + ATP + CoA + 2 H2O + NAD+ + O2 -> 12,13-epoxy-(6Z,9Z)-octadecadienoic acid + acetyl-CoA + AMP + H2O2 + NADH + PPi  (cytosol)
   Genes: ACAA1 or HSD17B10 or HADHA or ACOX3 or ACOT7 or ACOT8 or ACOT2 or ECHS1 or SLC27A1 or HSD17B4 or BAAT or HADHB or HADH or SLC27A2 or SLC27A3 or AASDH or ACOX1 or ACSF2 or SLC27A4 or ACAA2 or ACSF3 or ACOT4 or ACOT1 or AMACR

29. MAR01069, EC 1.1.1.35, 1.3.3.6, 2.3.1.154, 2.3.1.16, 3.1.2.2, 4.2.1.17, 5.1.99.4, 6.2.1.-
   12,13-epoxy-(6Z,9Z)-octadecadienoic acid + ATP + CoA + 2 H2O + NAD+ + O2 -> 10,11-epoxy-(4Z,7Z)-hexadecadienoic acid + acetyl-CoA + AMP + 2 H+ + H2O2 + NADH + PPi  (cytosol)
   Genes: ACAA1 or HSD17B10 or HADHA or ACOX3 or ACOT7 or ACOT8 or ACOT2 or ECHS1 or SLC27A1 or HSD17B4 or BAAT or HADHB or HADH or SLC27A2 or SLC27A3 or AASDH or ACOX1 or ACSF2 or SLC27A4 or ACAA2 or ACSF3 or ACOT4 or ACOT1 or AMACR

30. MAR01070, EC 1.1.1.35, 1.3.3.6, 2.3.1.154, 2.3.1.16, 3.1.2.2, 4.2.1.17, 5.1.99.4, 6.2.1.-
   10,11-epoxy-(4Z,7Z)-hexadecadienoic acid + ATP + CoA + H+ + 2 H2O + NAD+ + O2 -> 8,9-epoxy-(5Z)-tetradecenoic acid + acetyl-CoA + AMP + H2O2 + NADH + PPi  (cytosol)
   Genes: ACAA1 or HSD17B10 or HADHA or ACOX3 or ACOT7 or ACOT8 or ACOT2 or ECHS1 or SLC27A1 or HSD17B4 or BAAT or HADHB or HADH or SLC27A2 or SLC27A3 or AASDH or ACOX1 or ACSF2 or SLC27A4 or ACAA2 or ACSF3 or ACOT4 or ACOT1 or AMACR

31. MAR00955, EC 1.14.14.1
   arachidonate + FADH2 + O2 -> 14,15-EET + FAD + H2O  (cytosol)
   Genes: CYP3A43 or CYP2D6 or CYP3A5 or CYP2C18 or CYP2E1 or CYP2J2 or CYP19A1 or CYP1B1 or CYP2C9 or CYP2C8 or CYP1A1 or CYP1A2 or CYP4B1 or CYP2U1 or CYP3A4 or CYP3A7 or CYP2C19 or CYP2S1 or CYP4F11 or CYP4Z1 or CYP4F12 or CYP4X1 or CYP4F8 or CYP2B6 or CYP2F1 or CYP2A13 or CYP2A7 or CYP2A6 or CYP3A7-CYP3A51P
   Evidence: PMID 8651708 Closed in the default model.

32. MAR00956, EC 1.14.14.1
   arachidonate + FADH2 + O2 -> 14,15-EET + FAD + H2O  (endoplasmic reticulum)
   Genes: CYP3A43 or CYP2D6 or CYP3A5 or CYP2C18 or CYP2E1 or CYP2J2 or CYP19A1 or CYP1B1 or CYP2C9 or CYP2C8 or CYP1A1 or CYP1A2 or CYP4B1 or CYP2U1 or CYP3A4 or CYP3A7 or CYP2C19 or CYP2S1 or CYP4F11 or CYP4Z1 or CYP4F12 or CYP4X1 or CYP4F8 or CYP2B6 or CYP2F1 or CYP2A13 or CYP2A7 or CYP2A6 or CYP3A7-CYP3A51P
   Evidence: PMID 8651708

33. MAR00958, EC 1.13.11.34
   arachidonate + O2 -> 5(S)-HPETE  (cytosol)
   Genes: ALOX5
   Evidence: PMID 3118366, 3164719, 3006030

34. MAR00959, EC 1.13.11.34
   5(S)-HPETE -> H2O + leukotriene A4  (cytosol)
   Genes: ALOX5
   Evidence: PMID 3164719, 3118366, 3006030

35. MAR00960, EC 1.11.1.9
   5(S)-HPETE + 2 GSH -> 5(S)-HETE + GSSG + H2O  (cytosol)
   Genes: GPX7 or PRDX6 or GPX8 or GPX4 or GPX2 or GPX6 or GPX3 or GPX5 or GPX1 Closed in the default model.

36. MAR00961, EC 1.13.11.31
   5(S)-HETE + 2 H+ + O2 -> H2O + leukotriene B4  (cytosol)
   Genes: ALOX12
   Evidence: PMID 1326548, 7929234

37. Carbonyl Reductase (NADPH) (MAR03886), EC 1.1.1.184
   leukotriene B4 + NADP+ -> 5-oxo-12-HETE + H+ + NADPH  (cytosol)
   Genes: CBR1 or CBR3
   Evidence: PMID 1326548, 7929234 Closed in the default model.

38. MAR00979
   5-oxo-12-HETE <-> 5-oxo-6-trans-LTB4  (cytosol)
   Evidence: PMID 1326548, 7929234

39. Leukotriene-B4 20-Monooxygenase (MAR03909), EC 1.14.13.30
   H+ + leukotriene B4 + NADPH + O2 -> 5,12,20-TriHETE + H2O + NADP+  (cytosol)
   Evidence: PMID 10224163, 2377602, 9837935

40. MAR00969, EC 1.14.13.30
   5(S)-HETE + H+ + NADPH + O2 -> 20-hydroxy-5S-HETE + H2O + NADP+  (cytosol)
   Genes: CYP4F11 or CYP4F22 or CYP4F2 or CYP4F8 or CYP4F3
   Evidence: PMID 7929234, 1326548

41. MAR00971, EC 1.13.11.34
   5(S)-HETE + 2 H+ + O2 -> 5,15-DiHETE + H2O  (cytosol)
   Genes: ALOX5
   Evidence: PMID 1326548, 7929234

42. MAR00973, EC 1.1.1.184
   5(S)-HETE + NADP+ <-> 5-oxo-ETE + H+ + NADPH  (cytosol)
   Genes: DHRS4 or CBR1 or CBR3
   Evidence: PMID 1326548, 7929234

43. MAR00976, EC 1.13.11.31
   5-oxo-ETE + 2 H+ + O2 -> 5-oxo-12-HETE + H2O  (cytosol)
   Genes: ALOX12
   Evidence: PMID 7929234, 1326548

44. Arachidonate 12-Lipoxygenase (MAR03932), EC 1.13.11.31
   2 5-oxo-ETE + O2 -> 2 5-oxo-12-HETE  (cytosol)
   Genes: ALOX12
   Evidence: PMID 1326548, 7929234 Closed in the default model.

45. MAR00963, EC 1.11.1.9
   5(S)-HPETE + 2 GSH -> 5(S)-HETE + GSSG + H2O  (mitochondria)
   Genes: GPX7 or PRDX6 or GPX8 or GPX4 or GPX2 or GPX6 or GPX3 or GPX5 or GPX1

46. MAR00964, EC 1.13.11.31
   5(S)-HETE + 2 H+ + O2 -> H2O + leukotriene B4  (mitochondria)
   Genes: ALOX12
   Evidence: PMID 1326548, 7929234 Closed in the default model.

47. Carbonyl Reductase (NADPH) (MAR03887), EC 1.1.1.184
   leukotriene B4 + NADP+ <-> H+ + NADPH + 5-oxo-12-HETE  (mitochondria)
   Genes: DHRS4
   Evidence: PMID 1326548, 7929234

48. Carbonyl Reductase (NADPH) (MAR03894), EC 1.1.1.184
   5(S)-HETE + NADP+ <-> H+ + NADPH + 5-oxo-ETE  (mitochondria)
   Genes: DHRS4
   Evidence: PMID 1326548, 7929234

49. Arachidonate 12-Lipoxygenase (MAR03934), EC 1.13.11.31
   O2 + 2 5-oxo-ETE -> 2 5-oxo-12-HETE  (mitochondria)
   Evidence: PMID 1326548, 7929234

50. MAR00967, EC 1.13.11.31
   5(S)-HETE + 2 H+ + O2 -> H2O + leukotriene B4  (endoplasmic reticulum)
   Genes: ALOX12
   Evidence: PMID 1326548, 7929234 Closed in the default model.

51. MAR00980, EC 1.1.1.184
   5,12-DiHETE + NADP+ -> 5-oxo-12-HETE + H+ + NADPH  (cytosol)
   Genes: DHRS4 or CBR1 or CBR3
   Evidence: PMID 7929234, 1326548 Closed in the default model.

52. MAR00981, EC 1.14.13.30
   5,12-DiHETE + H+ + NADPH + O2 -> 5,12,20-TriHETE + H2O + NADP+  (cytosol)
   Genes: CYP4F11 or CYP4F22 or CYP4F2 or CYP4F8 or CYP4F3
   Evidence: PMID 9837935, 2377602, 10224163 Closed in the default model.

53. MAR00983, EC 1.13.11.33
   arachidonate + O2 -> 15(S)-HPETE  (cytosol)
   Genes: ALOX15 or ALOX15B Closed in the default model.

54. MAR00991, EC 1.14.14.1
   15(S)-HPETE <-> 15H-11,12-EETA  (cytosol)
   Genes: CYP3A43 or CYP2D6 or CYP3A5 or CYP2C18 or CYP2E1 or CYP2J2 or CYP19A1 or CYP1B1 or CYP2C9 or CYP2C8 or CYP1A1 or CYP1A2 or CYP4B1 or CYP2U1 or CYP3A4 or CYP3A7 or CYP2C19 or CYP2S1 or CYP4F11 or CYP4Z1 or CYP4F12 or CYP4X1 or CYP4F8 or CYP2B6 or CYP2F1 or CYP2A13 or CYP2A7 or CYP2A6

55. MAR00992, EC 1.14.14.1
   11,12,15-THETA <-> 15H-11,12-EETA + H2O  (cytosol)
   Genes: CYP3A43 or CYP2D6 or CYP3A5 or CYP2C18 or CYP2E1 or CYP2J2 or CYP19A1 or CYP1B1 or CYP2C9 or CYP2C8 or CYP1A1 or CYP1A2 or CYP4B1 or CYP2U1 or CYP3A4 or CYP3A7 or CYP2C19 or CYP2S1 or CYP4F11 or CYP4Z1 or CYP4F12 or CYP4X1 or CYP4F8 or CYP2B6 or CYP2F1 or CYP2A13 or CYP2A7 or CYP2A6

56. MAR00993, EC 1.14.14.1
   11h-14,15-EETA <-> 15(S)-HPETE  (cytosol)
   Genes: CYP3A43 or CYP2D6 or CYP3A5 or CYP2C18 or CYP2E1 or CYP2J2 or CYP19A1 or CYP1B1 or CYP2C9 or CYP2C8 or CYP1A1 or CYP1A2 or CYP4B1 or CYP2U1 or CYP3A4 or CYP3A7 or CYP2C19 or CYP2S1 or CYP4F11 or CYP4Z1 or CYP4F12 or CYP4X1 or CYP4F8 or CYP2B6 or CYP2F1 or CYP2A13 or CYP2A7 or CYP2A6

57. MAR01010, EC 1.13.11.31
   14,15-DiHETE <-> 15(S)-HPETE  (cytosol)
   Genes: ALOX12
   Evidence: PMID 10224163

58. MAR01015, EC 1.13.11.34
   15(S)-HPETE + O2 -> 5,6-epoxytetraene + H2O2  (cytosol)
   Genes: ALOX5
   Evidence: PMID 9870464, 11323741 Closed in the default model.

59. MAR01020, EC 3.3.2.9, 3.3.2.10
   5,6-epoxytetraene + H2O -> lipoxin B4  (cytosol)
   Genes: EPHX2 or EPHX1
   Evidence: PMID 11323741, 9870464 Closed in the default model.

60. MAR01025, EC 3.3.2.9, 3.3.2.10
   5,6-epoxytetraene + H2O -> lipoxin A4  (cytosol)
   Genes: EPHX2 or EPHX1
   Evidence: PMID 9870464, 11323741 Closed in the default model.

61. MAR00985, EC 1.13.11.33
   arachidonate + O2 -> 15(S)-HPETE  (nucleus)
   Genes: ALOX15 or ALOX15B

62. MAR01011, EC 1.13.11.31
   14,15-DiHETE <-> 15(S)-HPETE  (nucleus)
   Genes: ALOX12
   Evidence: PMID 10224163

63. MAR01016, EC 1.13.11.34
   15(S)-HPETE + O2 -> 5,6-epoxytetraene + H2O2  (nucleus)
   Genes: ALOX5
   Evidence: PMID 9870464, 11323741 Closed in the default model.

64. MAR01021, EC 3.3.2.9, 3.3.2.10
   5,6-epoxytetraene + H2O <-> lipoxin B4  (nucleus)
   Genes: EPHX2 or EPHX1
   Evidence: PMID 11323741, 9870464

65. MAR01026, EC 3.3.2.9, 3.3.2.10
   5,6-epoxytetraene + H2O <-> lipoxin A4  (nucleus)
   Genes: EPHX2 or EPHX1
   Evidence: PMID 9870464, 11323741

66. MAR00986, EC 1.13.11.33
   arachidonate + O2 -> 15(S)-HPETE  (endoplasmic reticulum)
   Genes: ALOX15 or ALOX15B

67. MAR01017, EC 1.13.11.34
   15(S)-HPETE + O2 -> 5,6-epoxytetraene + H2O2  (endoplasmic reticulum)
   Genes: ALOX5
   Evidence: PMID 9870464, 11323741

68. MAR01022, EC 3.3.2.9, 3.3.2.10
   5,6-epoxytetraene + H2O <-> lipoxin B4  (endoplasmic reticulum)
   Genes: EPHX2 or EPHX1
   Evidence: PMID 11323741, 9870464

69. MAR01027, EC 3.3.2.9, 3.3.2.10
   5,6-epoxytetraene + H2O <-> lipoxin A4  (endoplasmic reticulum)
   Genes: EPHX2 or EPHX1
   Evidence: PMID 9870464, 11323741

70. MAR00994, EC 1.14.14.1
   11,14,15-THETA <-> 11h-14,15-EETA + H2O  (cytosol)
   Genes: CYP3A43 or CYP2D6 or CYP3A5 or CYP2C18 or CYP2E1 or CYP2J2 or CYP19A1 or CYP1B1 or CYP2C9 or CYP2C8 or CYP1A1 or CYP1A2 or CYP4B1 or CYP2U1 or CYP3A4 or CYP3A7 or CYP2C19 or CYP2S1 or CYP4F11 or CYP4Z1 or CYP4F12 or CYP4X1 or CYP4F8 or CYP2B6 or CYP2F1 or CYP2A13 or CYP2A7 or CYP2A6

71. MAR00995, EC 1.14.99.1
   arachidonate + H+ + NADPH + O2 -> 15(R)-HETE + H2O + NADP+  (cytosol)
   Genes: PTGS2 or PTGS1

72. MAR00998, EC 1.13.11.34
   15(R)-HETE + O2 -> (5S,6S)-epoxy-(15R)-hydroxy-ETE + H2O  (cytosol)
   Genes: ALOX5
   Evidence: PMID 11323741, 11323741, 9870464

73. MAR01002, EC 3.3.2.9, 3.3.2.10
   (5S,6S)-epoxy-(15R)-hydroxy-ETE + H2O <-> 15-epi-lipoxin A4  (cytosol)
   Genes: EPHX2 or EPHX1
   Evidence: PMID 11323741, 9870464, 11323741

74. MAR01006, EC 3.3.2.9, 3.3.2.10
   (5S,6S)-epoxy-(15R)-hydroxy-ETE + H2O <-> 15-epi-lipoxin B4  (cytosol)
   Genes: EPHX2 or EPHX1
   Evidence: PMID 11323741, 11323741, 9870464

75. MAR00997, EC 1.14.99.1
   arachidonate + H+ + NADPH + O2 -> 15(R)-HETE + H2O + NADP+  (endoplasmic reticulum)
   Genes: PTGS2 or PTGS1

76. MAR01000, EC 1.13.11.34
   15(R)-HETE + O2 -> (5S,6S)-epoxy-(15R)-hydroxy-ETE + H2O  (endoplasmic reticulum)
   Genes: ALOX5
   Evidence: PMID 11323741, 11323741, 9870464

77. MAR01004, EC 3.3.2.9, 3.3.2.10
   (5S,6S)-epoxy-(15R)-hydroxy-ETE + H2O <-> 15-epi-lipoxin A4  (endoplasmic reticulum)
   Genes: EPHX2 or EPHX1
   Evidence: PMID 11323741, 9870464, 11323741

78. MAR01008, EC 3.3.2.9, 3.3.2.10
   (5S,6S)-epoxy-(15R)-hydroxy-ETE + H2O <-> 15-epi-lipoxin B4  (endoplasmic reticulum)
   Genes: EPHX2 or EPHX1
   Evidence: PMID 11323741, 11323741, 9870464

79. MAR01013, EC 1.13.11.34
   14,15-DiHETE + 2 H+ + O2 -> H2O + lipoxin B4  (cytosol)
   Genes: ALOX5
   Evidence: PMID 9870464, 11323741 Closed in the default model.

80. MAR01014, EC 1.13.11.34
   14,15-DiHETE + 2 H+ + O2 -> H2O + lipoxin B4  (nucleus)
   Genes: ALOX5
   Evidence: PMID 9870464, 11323741

81. MAR01029, EC 1.13.11.31
   arachidonate + O2 -> 12(S)-HPETE  (cytosol)
   Genes: ALOX12 Closed in the default model.

82. MAR01037, EC 1.13.11.31
   12(S)-HPETE + 2 GSH -> 12(S)-HETE + GSSG + H2O  (cytosol)
   Genes: ALOX12

83. MAR01040
   12(S)-HETE + NADP+ -> 12-oxoETE + H+ + NADPH  (cytosol)

84. MAR01071, EC 1.14.13.30
   12(S)-HETE + H+ + NADPH + O2 -> 12,20-diHETE + H2O + NADP+  (cytosol)
   Genes: CYP4F11 or CYP4F22 or CYP4F2 or CYP4F8 or CYP4F3
   Evidence: PMID 3040745

85. MAR01073, EC 1.13.11.31
   12(S)-HETE + 2 H+ + O2 -> 11,12-dihydroxy-(5E,7E,9E,14Z)-eicosatetraenoate + H2O  (cytosol)
   Genes: ALOX12

86. MAR01074, EC 1.3.1.-
   12(S)-HETE + H+ + NADH <-> 12-hetre + NAD+  (cytosol)
   Genes: PTGR1 or HSD17B12 or TECRL

87. MAR01075, EC 1.13.11.34
   12(S)-HETE + 2 H+ + O2 -> H2O + leukotriene B4  (cytosol)
   Genes: ALOX5
   Evidence: PMID 9837935, 2377602, 10224163 Closed in the default model.

88. MAR01041, EC 5.4.4.-
   12(S)-HPETE <-> hepoxilin B3  (cytosol)

89. MAR01042
   H2O + hepoxilin B3 <-> trioxilin B3  (cytosol)

90. MAR01043, EC 1.11.1.9
   12(S)-HPETE <-> hepoxilin A3  (cytosol)
   Genes: GPX7 or PRDX6 or GPX8 or GPX4 or GPX2 or GPX6 or GPX3 or GPX5 or GPX1
   Evidence: PMID 9837935, 3942774, 2377602, 10224163

91. MAR01050, EC 2.5.1.18
   GSH + hepoxilin A3 <-> hepoxilin A3-c  (cytosol)
   Genes: MGST1 or GSTO2 or GSTP1 or MGST2 or GSTT2 or GSTZ1 or GSTT2B or GSTM1 or GSTM5 or GSTM3 or MGST3 or PTGES or GSTO1 or HPGDS or GSTM4 or GSTA4 or GSTA3 or GSTA5 or GSTK1 or GSTM2 or GSTA1 or GSTA2
   Evidence: PMID 9755286

92. MAR01055, EC 3.3.2.9, 3.3.2.10
   H2O + hepoxilin A3 <-> trioxilin A3  (cytosol)
   Genes: EPHX2 or EPHX1
   Evidence: PMID 3942774

93. MAR01059, EC 1.14.13.30
   H+ + hepoxilin A3 + NADPH + O2 -> 20-OH-hepoxilin A3 + H2O + NADP+  (cytosol)
   Genes: CYP4F11 or CYP4F22 or CYP4F2 or CYP4F8 or CYP4F3
   Evidence: PMID 9837935, 2377602, 10224163

94. MAR01030, EC 1.13.11.31
   arachidonate + O2 -> 12(S)-HPETE  (extracellular)
   Genes: ALOX12 Closed in the default model.

95. MAR01045, EC 1.11.1.9
   12(S)-HPETE <-> hepoxilin A3  (extracellular)
   Genes: GPX7 or PRDX6 or GPX8 or GPX4 or GPX2 or GPX6 or GPX3 or GPX5 or GPX1
   Evidence: PMID 9837935, 3942774, 2377602, 10224163

96. MAR01033, EC 1.13.11.31
   arachidonate + O2 -> 12(S)-HPETE  (endoplasmic reticulum)
   Genes: ALOX12

97. MAR01039, EC 1.13.11.31
   12(S)-HPETE + 2 GSH -> 12(S)-HETE + GSSG + H2O  (endoplasmic reticulum)
   Genes: ALOX12

98. MAR01072, EC 1.14.13.30
   12(S)-HETE + H+ + NADPH + O2 -> 12,20-diHETE + H2O + NADP+  (endoplasmic reticulum)
   Genes: CYP4F11 or CYP4F22 or CYP4F2 or CYP4F8 or CYP4F3
   Evidence: PMID 3040745

99. MAR01077, EC 1.13.11.34
   12(S)-HETE + 2 H+ + O2 -> H2O + leukotriene B4  (endoplasmic reticulum)
   Genes: ALOX5
   Evidence: PMID 9837935, 2377602, 10224163 Closed in the default model.

100. MAR01049, EC 1.11.1.9
   12(S)-HPETE <-> hepoxilin A3  (endoplasmic reticulum)
   Genes: GPX7 or PRDX6 or GPX8 or GPX4 or GPX2 or GPX6 or GPX3 or GPX5 or GPX1
   Evidence: PMID 9837935, 3942774, 2377602, 10224163

101. MAR01057, EC 3.3.2.9, 3.3.2.10
   H2O + hepoxilin A3 <-> trioxilin A3  (endoplasmic reticulum)
   Genes: EPHX2 or EPHX1
   Evidence: PMID 3942774

102. MAR01061, EC 1.14.13.30
   H+ + hepoxilin A3 + NADPH + O2 -> 20-OH-hepoxilin A3 + H2O + NADP+  (endoplasmic reticulum)
   Genes: CYP4F11 or CYP4F22 or CYP4F2 or CYP4F8 or CYP4F3
   Evidence: PMID 9837935, 2377602, 10224163

103. MAR01062, EC 1.13.11.31
   arachidonate + O2 -> 8(S)-HPETE  (cytosol)
   Genes: ALOX12

104. MAR01063, EC 1.13.11.31
   8(S)-HPETE + 2 GSH -> 8(S)-HETE + GSSG + H2O  (cytosol)
   Genes: ALOX12

105. MAR01064, EC 1.13.11.31
   arachidonate + O2 -> (11R)-HPETE  (cytosol)
   Genes: ALOX12

106. MAR03015, EC 3.1.2.2, 3.1.2.22
   arachidonyl-CoA + H2O -> arachidonate + CoA + H+  (peroxisome)
   Genes: ACOT7 or ACOT2 or PPT1 or BAAT or ACOT4 or ACOT1 or ACOT6 or PPT2 or EGFL8
   Evidence: PMID 10092594, 6151837 Closed in the default model.

107. MAR00987, EC 1.13.11.33
   arachidonate + O2 -> 15(S)-HPETE  (peroxisome)
   Genes: ALOX15 or ALOX15B

108. MAR01018, EC 1.13.11.34
   15(S)-HPETE + O2 -> 5,6-epoxytetraene + H2O2  (peroxisome)
   Genes: ALOX5
   Evidence: PMID 9870464, 11323741

109. MAR01023, EC 3.3.2.9, 3.3.2.10
   5,6-epoxytetraene + H2O <-> lipoxin B4  (peroxisome)
   Genes: EPHX2 or EPHX1
   Evidence: PMID 11323741, 9870464

110. MAR01028, EC 3.3.2.9, 3.3.2.10
   5,6-epoxytetraene + H2O <-> lipoxin A4  (peroxisome)
   Genes: EPHX2 or EPHX1
   Evidence: PMID 9870464, 11323741

111. MAR00996, EC 1.14.99.1
   arachidonate + H+ + NADPH + O2 -> 15(R)-HETE + H2O + NADP+  (peroxisome)
   Genes: PTGS2 or PTGS1

112. MAR00999, EC 1.13.11.34
   15(R)-HETE + O2 -> (5S,6S)-epoxy-(15R)-hydroxy-ETE + H2O  (peroxisome)
   Genes: ALOX5
   Evidence: PMID 11323741, 11323741, 9870464

113. MAR01003, EC 3.3.2.9, 3.3.2.10
   (5S,6S)-epoxy-(15R)-hydroxy-ETE + H2O <-> 15-epi-lipoxin A4  (peroxisome)
   Genes: EPHX2 or EPHX1
   Evidence: PMID 11323741, 9870464, 11323741

114. MAR01007, EC 3.3.2.9, 3.3.2.10
   (5S,6S)-epoxy-(15R)-hydroxy-ETE + H2O <-> 15-epi-lipoxin B4  (peroxisome)
   Genes: EPHX2 or EPHX1
   Evidence: PMID 11323741, 11323741, 9870464

115. MAR01034, EC 1.13.11.31
   arachidonate + O2 -> 12(S)-HPETE  (peroxisome)
   Genes: ALOX12

116. MAR01048, EC 1.11.1.9
   12(S)-HPETE <-> hepoxilin A3  (peroxisome)
   Genes: GPX7 or PRDX6 or GPX8 or GPX4 or GPX2 or GPX6 or GPX3 or GPX5 or GPX1
   Evidence: PMID 9837935, 3942774, 2377602, 10224163

117. MAR01054, EC 2.5.1.18
   GSH + hepoxilin A3 <-> hepoxilin A3-c  (peroxisome)
   Genes: MGST1 or GSTO2 or GSTP1 or MGST2 or GSTT2 or GSTZ1 or GSTT2B or GSTM1 or GSTM5 or GSTM3 or MGST3 or PTGES or GSTO1 or HPGDS or GSTM4 or GSTA4 or GSTA3 or GSTA5 or GSTK1 or GSTM2 or GSTA1 or GSTA2
   Evidence: PMID 9755286

118. MAR01058, EC 3.3.2.9, 3.3.2.10
   H2O + hepoxilin A3 <-> trioxilin A3  (peroxisome)
   Genes: EPHX2 or EPHX1
   Evidence: PMID 3942774

Genes: CYP3A43, CYP2D6, CYP3A5, CYP2C18, CYP2E1, CYP2J2, CYP19A1, CYP1B1, CYP2C9, CYP2C8, CYP1A1, CYP1A2, CYP4B1, CYP2U1, CYP3A4, CYP3A7, CYP2C19, CYP2S1, CYP4F11, CYP4Z1, CYP4F12, CYP4X1, CYP4F8, CYP2B6, CYP2F1, CYP2A13, CYP2A7, CYP2A6, CYP3A7-CYP3A51P, CYP4A22, CYP4A11, EPHX2, EPHX1, ALOX5, GPX7, PRDX6, GPX8, GPX4, GPX2, GPX6, GPX3, GPX5, GPX1, ALOX12, CYP4F22, CYP4F2, CYP4F3, DHRS4, CBR1, CBR3, ALOX15, ALOX15B, PTGS2, PTGS1, MGST1, GSTO2, GSTP1, MGST2, GSTT2, GSTZ1, GSTT2B, GSTM1, GSTM5, GSTM3, MGST3, PTGES, GSTO1, HPGDS, GSTM4, GSTA4, GSTA3, GSTA5, GSTK1, GSTM2, GSTA1, GSTA2, ACAA1, HSD17B10, HADHA, ACOX3, ACOT7, ACOT8, ACOT2, ECHS1, SLC27A1, HSD17B4, BAAT, HADHB, HADH, SLC27A2, SLC27A3, AASDH, ACOX1, ACSF2, SLC27A4, ACAA2, ACSF3, ACOT4, ACOT1, AMACR, PTGR1, HSD17B12, TECRL, PPT1, ACOT6, PPT2, EGFL8